GCA_900106755.1 (dienerlab/2026_strain_course): UMP biosynthesis I
Organism: an organism or community that the file does not name
11 reactions and 7 genes.

1. hydrogen-carbonate:L-glutamine amido-ligase (ADP-forming, carbamate-phosphorylating), EC 6.3.5.5
   H2O + 2 ATP + L-Glutamine + H2CO3 -> 2 H+ + 2 ADP + Phosphate + L-Glutamate + Carbamoylphosphate  (cytosol)
   Genes: (FNNN01000001_1_322 or FNNN01000005_1_133) and FNNN01000005_1_132

2. Carbamoyl-phosphate:L-aspartate carbamoyltransferase, EC 2.1.3.2
   Carbamoylphosphate + L-Aspartate <-> H+ + Phosphate + N-Carbamoyl-L-aspartate  (cytosol)
   Genes: FNNN01000012_1_39

3. (S)-Dihydroorotate amidohydrolase, EC 3.5.2.3
   H2O + S-Dihydroorotate <-> H+ + N-Carbamoyl-L-aspartate  (cytosol)

4. rxn07456, EC 6.3.5.5
   2 ATP + H2CO3 + NH3 -> 2 H+ + 2 ADP + Phosphate + Carbamoylphosphate  (cytosol)
   Genes: (FNNN01000001_1_322 or FNNN01000005_1_133) and FNNN01000005_1_132

5. (S)-dihydroorotate:quinone oxidoreductase, EC 1.3.98.1
   S-Dihydroorotate + Ubiquinone-8 -> Orotate + Ubiquinol-8  (cytosol)
   Genes: FNNN01000003_1_17

6. Orotidine-5'-phosphate:diphosphate phospho-alpha-D-ribosyl-transferase, EC 2.4.2.10
   PRPP + Orotate -> H+ + PPi + Orotidylic acid  (cytosol)
   Genes: FNNN01000009_1_7

7. orotidine-5'-phosphate carboxy-lyase (UMP-forming), EC 4.1.1.23
   H+ + Orotidylic acid -> CO2 + UMP  (cytosol)
   Genes: FNNN01000028_1_7

8. 5-fluorouridine monophosphate:diphosphate phospho-alpha-D-ribosyl-transferase, EC 2.4.2.10
   PRPP + 5-FU -> PPi + 5-Fluorouridine monophosphate  (cytosol)
   Genes: FNNN01000009_1_7

9. dihydroorotate dehydrogenase, EC 1.3.5.2
   S-Dihydroorotate + Menaquinone 7 -> Orotate + mql7  (cytosol)
   Genes: FNNN01000003_1_17

10. dihydroorotate dehydrogenase, EC 1.3.5.2
   S-Dihydroorotate + methylmenaquinone 7 -> Orotate + methymenaquinol 7  (cytosol)
   Genes: FNNN01000003_1_17

11. (S)-dihydroorotate:quinone oxidoreductase, EC 1.3.5.2
   S-Dihydroorotate + Chinone -> Orotate + Quinol  (cytosol)
   Genes: FNNN01000003_1_17